A KEGG organism pathway
Organism: Rhizobium tumorigenes (Prokaryotes > Bacteria > Alphaproteobacteria > Rhizobium) (part 4 of 8)
Genes are placed on KEGG's reference pathway by orthology. The organism may not use every step.

Reaction sequence 59 (genes listed for only part of it):
(3) Adenosyl cobyrinate hexaamide <=> Adenosyl cobinamide. ATP + Adenosyl cobyrinate hexaamide + (R)-1-Aminopropan-2-ol <=> ADP + Orthophosphate + Adenosyl cobinamide (R07302, EC 6.3.1.10). Catalysed by cobalamin biosynthesis protein CobC: cobD (PR017_08540); adenosylcobinamide-phosphate synthase: cbiB (PR017_08535).
(4) Adenosyl cobinamide <=> Adenosyl cobinamide phosphate. Adenosyl cobinamide + ATP <=> Adenosyl cobinamide phosphate + ADP (R05221, EC 2.7.1.156). Catalysed by adenosylcobinamide kinase / adenosylcobinamide-phosphate guanylyltransferase: cobU (PR017_08605). Alternatively: Adenosyl cobinamide + GTP <=> Adenosyl cobinamide phosphate + GDP (R06558, EC 2.7.1.156). Catalysed by adenosylcobinamide kinase / adenosylcobinamide-phosphate guanylyltransferase: cobU.
  Alternative to steps 3-4: Adenosyl cobyrinate hexaamide <=> Adenosyl cobinamide phosphate. Adenosyl cobyrinate hexaamide + D-1-Aminopropan-2-ol O-phosphate + ATP <=> Adenosyl cobinamide phosphate + ADP + Orthophosphate (R06529, EC 6.3.1.10). Catalysed by cobalamin biosynthesis protein CobC: cobD; adenosylcobinamide-phosphate synthase: cbiB.
(5) Adenosyl cobinamide phosphate <=> Adenosine-GDP-cobinamide. Adenosyl cobinamide phosphate + GTP <=> Adenosine-GDP-cobinamide + Diphosphate (R05222, EC 2.7.7.62). Catalysed by adenosylcobinamide kinase / adenosylcobinamide-phosphate guanylyltransferase: cobU.
(6) New starting compound: Dimethylbenzimidazole <=> N1-(5-Phospho-alpha-D-ribosyl)-5,6-dimethylbenzimidazole. Nicotinate D-ribonucleotide + Dimethylbenzimidazole <=> Nicotinate + N1-(5-Phospho-alpha-D-ribosyl)-5,6-dimethylbenzimidazole + H+ (R04148, EC 2.4.2.21). Catalysed by nicotinate-nucleotide--dimethylbenzimidazole phosphoribosyltransferase: cobT (PR017_08005).
(7) N1-(5-Phospho-alpha-D-ribosyl)-5,6-dimethylbenzimidazole <=> alpha-Ribazole. Reaction R04594. No gene is listed for this step.
(8) Adenosine-GDP-cobinamide + alpha-Ribazole <=> Cobamide coenzyme. Cobamide coenzyme + GMP <=> Adenosine-GDP-cobinamide + alpha-Ribazole (R05223, EC 2.7.8.26). Catalysed by adenosylcobinamide-GDP ribazoletransferase: PR017_08010.

Reaction sequence 60 (genes listed for only part of it):
(1) GTP <=> 2,5-Diamino-6-(5-phospho-D-ribosylamino)pyrimidin-4(3H)-one. GTP + 4 H2O <=> Formate + 2,5-Diamino-6-(5-phospho-D-ribosylamino)pyrimidin-4(3H)-one + 2 Orthophosphate (R00425, EC 3.5.4.25). Catalysed by 3,4-dihydroxy 2-butanone 4-phosphate synthase / GTP cyclohydrolase II: ribB (PR017_02320).
(2) 2,5-Diamino-6-(5-phospho-D-ribosylamino)pyrimidin-4(3H)-one <=> 5-Amino-6-(5'-phosphoribosylamino)uracil. 2,5-Diamino-6-(5-phospho-D-ribosylamino)pyrimidin-4(3H)-one + H2O <=> 5-Amino-6-(5'-phosphoribosylamino)uracil + Ammonia (R03459, EC 3.5.4.26). Catalysed by diaminohydroxyphosphoribosylaminopyrimidine deaminase / 5-amino-6-(5-phosphoribosylamino)uracil reductase: ribD (PR017_04620).
(3) 5-Amino-6-(5'-phosphoribosylamino)uracil <=> 5-Amino-6-(5'-phospho-D-ribitylamino)uracil. 5-Amino-6-(5'-phospho-D-ribitylamino)uracil + NADP+ <=> 5-Amino-6-(5'-phosphoribosylamino)uracil + NADPH + H+ (R03458, EC 1.1.1.193). Catalysed by diaminohydroxyphosphoribosylaminopyrimidine deaminase / 5-amino-6-(5-phosphoribosylamino)uracil reductase: ribD.
(4) 5-Amino-6-(5'-phospho-D-ribitylamino)uracil <=> 5-Amino-6-(1-D-ribitylamino)uracil. Reaction R07280. No gene is listed for this step.
(5) New starting compound: D-Ribulose 5-phosphate <=> L-3,4-Dihydroxybutan-2-one 4-phosphate. D-Ribulose 5-phosphate <=> L-3,4-Dihydroxybutan-2-one 4-phosphate + Formate (R07281, EC 4.1.99.12). Catalysed by 3,4-dihydroxy 2-butanone 4-phosphate synthase / GTP cyclohydrolase II: ribB.
(6) 5-Amino-6-(1-D-ribitylamino)uracil + L-3,4-Dihydroxybutan-2-one 4-phosphate <=> 6,7-Dimethyl-8-(D-ribityl)lumazine. 5-Amino-6-(1-D-ribitylamino)uracil + L-3,4-Dihydroxybutan-2-one 4-phosphate <=> 6,7-Dimethyl-8-(D-ribityl)lumazine + 2 H2O + Orthophosphate (R04457, EC 2.5.1.78). Catalysed by 6,7-dimethyl-8-ribityllumazine synthase: ribH (PR017_04645), PR017_09480.
(7) 6,7-Dimethyl-8-(D-ribityl)lumazine <=> Riboflavin. 2 6,7-Dimethyl-8-(D-ribityl)lumazine <=> Riboflavin + 5-Amino-6-(1-D-ribitylamino)uracil (R00066, EC 2.5.1.9). Catalysed by riboflavin synthase: PR017_04625.
(8) Riboflavin <=> FMN. ATP + Riboflavin <=> ADP + FMN (R00549, EC 2.7.1.26). Catalysed by riboflavin kinase / FMN adenylyltransferase: PR017_01825.
(9) FMN <=> FAD. ATP + FMN <=> Diphosphate + FAD (R00161, EC 2.7.7.2). Catalysed by riboflavin kinase / FMN adenylyltransferase: PR017_01825.

Reaction sequence 61:
(1) ADP <=> dADP. dADP + Thioredoxin disulfide + H2O <=> Thioredoxin + ADP (R02017, EC 1.17.4.1). Catalysed by ribonucleoside-diphosphate reductase alpha chain: PR017_05855.
(2) dADP <=> dATP. ATP + dADP <=> ADP + dATP (R01137, EC 2.7.4.6). Catalysed by nucleoside-diphosphate kinase: ndk.
(3) New starting compound: GDP <=> dGDP. dGDP + Thioredoxin disulfide + H2O <=> GDP + Thioredoxin (R02019, EC 1.17.4.1). Catalysed by ribonucleoside-diphosphate reductase alpha chain: PR017_05855.
(4) dGDP <=> dGTP. ATP + dGDP <=> ADP + dGTP (R01857, EC 2.7.4.6). Catalysed by nucleoside-diphosphate kinase: ndk.
(5) New starting compound: CDP <=> dCDP. dCDP + Thioredoxin disulfide + H2O <=> Thioredoxin + CDP (R02024, EC 1.17.4.1). Catalysed by ribonucleoside-diphosphate reductase alpha chain: PR017_05855.
(6) dCDP <=> dCTP. ATP + dCDP <=> ADP + dCTP (R02326, EC 2.7.4.6). Catalysed by nucleoside-diphosphate kinase: ndk.
(7) New starting compound: UDP <=> dUDP. dUDP + Thioredoxin disulfide + H2O <=> Thioredoxin + UDP (R02018, EC 1.17.4.1). Catalysed by ribonucleoside-diphosphate reductase alpha chain: PR017_05855.
(8) dUDP <=> dUTP. ATP + dUDP <=> ADP + dUTP (R02331, EC 2.7.4.6). Catalysed by nucleoside-diphosphate kinase: ndk.

Reaction sequence 62 (genes listed for only part of it):
(1) UDP-N-acetyl-alpha-D-glucosamine <=> UDP-3-O-(3-hydroxytetradecanoyl)-N-acetylglucosamine. (3R)-3-Hydroxytetradecanoyl-[acyl-carrier protein] + UDP-N-acetyl-alpha-D-glucosamine <=> Acyl-carrier protein + UDP-3-O-(3-hydroxytetradecanoyl)-N-acetylglucosamine (R04567, EC 2.3.1.129). Catalysed by UDP-N-acetylglucosamine acyltransferase: lpxA (PR017_06210).
(2) UDP-3-O-(3-hydroxytetradecanoyl)-N-acetylglucosamine <=> UDP-3-O-(3-hydroxytetradecanoyl)-D-glucosamine. UDP-3-O-(3-hydroxytetradecanoyl)-N-acetylglucosamine + H2O <=> UDP-3-O-(3-hydroxytetradecanoyl)-D-glucosamine + Acetate (R04587, EC 3.5.1.108). Catalysed by UDP-3-O-[3-hydroxymyristoyl] N-acetylglucosamine deacetylase: lpxC (PR017_09185).
(3) UDP-3-O-(3-hydroxytetradecanoyl)-D-glucosamine <=> UDP-2,3-bis(3-hydroxytetradecanoyl)glucosamine. UDP-3-O-(3-hydroxytetradecanoyl)-D-glucosamine + (3R)-3-Hydroxytetradecanoyl-[acyl-carrier protein] <=> UDP-2,3-bis(3-hydroxytetradecanoyl)glucosamine + Acyl-carrier protein (R04550, EC 2.3.1.191). Catalysed by UDP-3-O-[3-hydroxymyristoyl] glucosamine N-acyltransferase: lpxD (PR017_06200).
(4) UDP-2,3-bis(3-hydroxytetradecanoyl)glucosamine <=> Lipid X. UDP-2,3-bis(3-hydroxytetradecanoyl)glucosamine + H2O <=> UMP + Lipid X (R04549, EC 3.6.1.54). Catalysed by UDP-2,3-diacylglucosamine hydrolase: PR017_06215.
(5) UDP-2,3-bis(3-hydroxytetradecanoyl)glucosamine + Lipid X <=> Lipid A disaccharide. UDP-2,3-bis(3-hydroxytetradecanoyl)glucosamine + Lipid X <=> UDP + Lipid A disaccharide (R04606, EC 2.4.1.182). Catalysed by lipid-A-disaccharide synthase: lpxB (PR017_06220).
(6) Lipid A disaccharide <=> 2,3,2'3'-Tetrakis(3-hydroxytetradecanoyl)-D-glucosaminyl-1,6-beta-D-glucosamine 1,4'-bisphosphate. ATP + Lipid A disaccharide <=> ADP + 2,3,2'3'-Tetrakis(3-hydroxytetradecanoyl)-D-glucosaminyl-1,6-beta-D-glucosamine 1,4'-bisphosphate (R04657, EC 2.7.1.130). Catalysed by tetraacyldisaccharide 4'-kinase: lpxK (PR017_01910).
(7) 2,3,2'3'-Tetrakis(3-hydroxytetradecanoyl)-D-glucosaminyl-1,6-beta-D-glucosamine 1,4'-bisphosphate <=> 3-Deoxy-D-manno-octulosonyl-lipid IV(A). 2,3,2'3'-Tetrakis(3-hydroxytetradecanoyl)-D-glucosaminyl-1,6-beta-D-glucosamine 1,4'-bisphosphate + CMP-3-deoxy-D-manno-octulosonate <=> 3-Deoxy-D-manno-octulosonyl-lipid IV(A) + CMP (R04658, EC 2.4.99.12). Catalysed by 3-deoxy-D-manno-octulosonic-acid transferase: waaA (PR017_01900).
(8) 3-Deoxy-D-manno-octulosonyl-lipid IV(A) <=> KDO2-lipid IVA. 3-Deoxy-D-manno-octulosonyl-lipid IV(A) + CMP-3-deoxy-D-manno-octulosonate <=> KDO2-lipid IVA + CMP (R05074, EC 2.4.99.13). Catalysed by 3-deoxy-D-manno-octulosonic-acid transferase: waaA.
(9) KDO2-lipid IVA <=> Lauroyl-KDO2-lipid IV(A). Reaction R05146. No gene is listed for this step.
(10) Lauroyl-KDO2-lipid IV(A) <=> KDO2-lipid A. Reaction R05075. No gene is listed for this step.

Reaction sequence 63 (genes listed for only part of it):
(1) L-Aspartate <=> 4-Phospho-L-aspartate. Reaction R00480 (PR017_13635), as in step 1 of reaction sequence 8.
(2) 4-Phospho-L-aspartate <=> L-Aspartate 4-semialdehyde. Reaction R02291 (PR017_15435), as in step 2 of reaction sequence 8.
(3) L-Aspartate 4-semialdehyde <=> L-Homoserine. Reaction R01773 (PR017_08145), as in step 3 of reaction sequence 17. Alternatively: Reaction R01775 (PR017_08145), as in step 3 of reaction sequence 17.
(4) L-Homoserine <=> O-Succinyl-L-homoserine. Succinyl-CoA + L-Homoserine <=> CoA + O-Succinyl-L-homoserine (R01777, EC 2.3.1.46). Catalysed by homoserine O-succinyltransferase/O-acetyltransferase: metA (PR017_14865).
(5) O-Succinyl-L-homoserine <=> L-Cystathionine. Reaction R03260. No gene is listed for this step.
(6) From the product of step 3: L-Homoserine <=> O-Phospho-L-homoserine. Reaction R01771 (PR017_02450), as in step 4 of reaction sequence 17.
(7) O-Phospho-L-homoserine <=> L-Cystathionine. Reaction R13363. No gene is listed for this step.
(8) L-Cystathionine <=> L-Homocysteine. L-Cystathionine + H2O <=> L-Homocysteine + Ammonia + Pyruvate (R01286, EC 4.4.1.13). Catalysed by cysteine-S-conjugate beta-lyase: PR017_06090.
(9) L-Homocysteine <=> L-Methionine. 5-Methyltetrahydrofolate + L-Homocysteine <=> Tetrahydrofolate + L-Methionine (R00946, EC 2.1.1.13). Catalysed by 5-methyltetrahydrofolate--homocysteine methyltransferase: metH (PR017_09550).

Reaction sequence 64 (genes listed for only part of it):
(1) Malonyl-[acyl-carrier protein] <=> Malonyl-[acp] methyl ester. Reaction R09543. No gene is listed for this step.
(2) Malonyl-[acp] methyl ester <=> 3-Ketoglutaryl-[acp] methyl ester. Malonyl-[acp] methyl ester + Malonyl-[acyl-carrier protein] <=> 3-Ketoglutaryl-[acp] methyl ester + CO2 + Acyl-carrier protein (R10115, EC 2.3.1.179, 2.3.1.41). Catalysed by 3-oxoacyl-[acyl-carrier-protein] synthase I: fabB; 3-oxoacyl-[acyl-carrier-protein] synthase II: fabF, PR017_08510, PR017_08515.
(3) 3-Ketoglutaryl-[acp] methyl ester <=> 3-Hydroxyglutaryl-[acp] methyl ester. 3-Ketoglutaryl-[acp] methyl ester + NADPH + H+ <=> 3-Hydroxyglutaryl-[acp] methyl ester + NADP+ (R10116, EC 1.1.1.100). Catalysed by 3-oxoacyl-[acyl-carrier protein] reductase: PR017_03760, fabG, PR017_13575, PR017_14220, PR017_16495, PR017_18315, PR017_18705, PR017_21330, PR017_24145, PR017_24410, PR017_28085.
(4) 3-Hydroxyglutaryl-[acp] methyl ester <=> Enoylglutaryl-[acp] methyl ester. 3-Hydroxyglutaryl-[acp] methyl ester <=> Enoylglutaryl-[acp] methyl ester + H2O (R10117, EC 4.2.1.59). Catalysed by 3-hydroxyacyl-[acyl-carrier-protein] dehydratase: fabZ, PR017_08520.
(5) Enoylglutaryl-[acp] methyl ester <=> Glutaryl-[acp] methyl ester. Enoylglutaryl-[acp] methyl ester + NADPH + H+ <=> Glutaryl-[acp] methyl ester + NADP+ (R10118, EC 1.3.1.10). Catalysed by enoyl-[acyl-carrier protein] reductase I: fabI.
(6) Glutaryl-[acp] methyl ester <=> 3-Ketopimeloyl-[acp] methyl ester. Glutaryl-[acp] methyl ester + Malonyl-[acyl-carrier protein] <=> 3-Ketopimeloyl-[acp] methyl ester + CO2 + Acyl-carrier protein (R10119, EC 2.3.1.179, 2.3.1.41). Catalysed by 3-oxoacyl-[acyl-carrier-protein] synthase I: fabB; 3-oxoacyl-[acyl-carrier-protein] synthase II: fabF, PR017_08510, PR017_08515.
(7) 3-Ketopimeloyl-[acp] methyl ester <=> 3-Hydroxypimeloyl-[acp] methyl ester. 3-Ketopimeloyl-[acp] methyl ester + NADPH + H+ <=> 3-Hydroxypimeloyl-[acp] methyl ester + NADP+ (R10120, EC 1.1.1.100). Catalysed by 3-oxoacyl-[acyl-carrier protein] reductase: PR017_03760, fabG, PR017_13575, PR017_14220, PR017_16495, PR017_18315, PR017_18705, PR017_21330, PR017_24145, PR017_24410, PR017_28085.
(8) 3-Hydroxypimeloyl-[acp] methyl ester <=> Enoylpimeloyl-[acp] methyl ester. 3-Hydroxypimeloyl-[acp] methyl ester <=> Enoylpimeloyl-[acp] methyl ester + H2O (R10121, EC 4.2.1.59). Catalysed by 3-hydroxyacyl-[acyl-carrier-protein] dehydratase: fabZ, PR017_08520.
(9) Enoylpimeloyl-[acp] methyl ester <=> Pimeloyl-[acyl-carrier protein] methyl ester. Enoylpimeloyl-[acp] methyl ester + NADPH + H+ <=> Pimeloyl-[acyl-carrier protein] methyl ester + NADP+ (R10122, EC 1.3.1.10). Catalysed by enoyl-[acyl-carrier protein] reductase I: fabI.
(10) Pimeloyl-[acyl-carrier protein] methyl ester <=> Pimeloyl-[acyl-carrier protein]. Reaction R09725. No gene is listed for this step.

Reaction sequence 65:
(1) L-Glutamine <=> Carbamoyl phosphate. 2 ATP + L-Glutamine + HCO3- + H2O <=> 2 ADP + Orthophosphate + L-Glutamate + Carbamoyl phosphate (R00575, EC 6.3.5.5). Catalysed by carbamoyl-phosphate synthase large subunit: carB (PR017_09865); carbamoyl-phosphate synthase small subunit: carA (PR017_09805).
(2) Carbamoyl phosphate <=> N-Carbamoyl-L-aspartate. Carbamoyl phosphate + L-Aspartate <=> Orthophosphate + N-Carbamoyl-L-aspartate (R01397, EC 2.1.3.2). Catalysed by aspartate carbamoyltransferase catalytic subunit: PR017_05185.
(3) N-Carbamoyl-L-aspartate <=> (S)-Dihydroorotate. (S)-Dihydroorotate + H2O <=> N-Carbamoyl-L-aspartate (R01993, EC 3.5.2.3). Catalysed by dihydroorotase: pyrC (PR017_00480), PR017_05180.
(4) (S)-Dihydroorotate <=> Orotate. (S)-Dihydroorotate + Quinone <=> Orotate + Hydroquinone (R01868, EC 1.3.5.2). Catalysed by dihydroorotate dehydrogenase: PR017_00815.
(5) Orotate + 5-Phospho-alpha-D-ribose 1-diphosphate <=> Orotidine 5'-phosphate. Orotidine 5'-phosphate + Diphosphate <=> Orotate + 5-Phospho-alpha-D-ribose 1-diphosphate (R01870, EC 2.4.2.10). Catalysed by orotate phosphoribosyltransferase: PR017_00465.
(6) Orotidine 5'-phosphate <=> UMP. Orotidine 5'-phosphate <=> UMP + CO2 (R00965, EC 4.1.1.23). Catalysed by orotidine-5'-phosphate decarboxylase: pyrF (PR017_17185).

Reaction sequence 66:
(1) UDP <=> dUDP. Reaction R02018 (PR017_05855), as in step 7 of reaction sequence 61.
(2) dUDP <=> dUTP. Reaction R02331 (ndk), as in step 8 of reaction sequence 61.
(3) dUTP <=> dUMP. dUTP + H2O <=> dUMP + Diphosphate (R02100, EC 3.6.1.23). Catalysed by dUTP diphosphatase: dut (PR017_17240).
(4) dUMP <=> dTMP. dUMP + 5,10-Methylenetetrahydrofolate <=> Dihydrofolate + dTMP (R02101, EC 2.1.1.45). Catalysed by thymidylate synthase: PR017_08990.
(5) dTMP <=> dTDP. ATP + dTMP <=> ADP + dTDP (R02094, EC 2.7.4.9). Catalysed by dTMP kinase: tmk (PR017_07030).
(6) dTDP <=> dTTP. ATP + dTDP <=> ADP + dTTP (R02093, EC 2.7.4.6). Catalysed by nucleoside-diphosphate kinase: ndk.

Reaction sequence 67 (genes listed for only part of it):
(1) Chorismate <=> 4-Hydroxybenzoate. Reaction R01302. No gene is listed for this step.
(2) 4-Hydroxybenzoate + all-trans-Polyprenyl diphosphate <=> 4-Hydroxy-3-polyprenylbenzoate. all-trans-Polyprenyl diphosphate + 4-Hydroxybenzoate <=> 4-Hydroxy-3-polyprenylbenzoate + Diphosphate (R05000, EC 2.5.1.39). Catalysed by 4-hydroxybenzoate polyprenyltransferase: ubiA (PR017_02165).
(3) 4-Hydroxy-3-polyprenylbenzoate <=> 2-Polyprenylphenol. Reaction R04985. No gene is listed for this step.
(4) 2-Polyprenylphenol <=> 2-Polyprenyl-6-hydroxyphenol. Reaction R08768. No gene is listed for this step.
(5) 2-Polyprenyl-6-hydroxyphenol <=> 2-Polyprenyl-6-methoxyphenol. 2-Polyprenyl-6-hydroxyphenol + S-Adenosyl-L-methionine <=> 2-Polyprenyl-6-methoxyphenol + S-Adenosyl-L-homocysteine (R08769, EC 2.1.1.222). Catalysed by 2-polyprenyl-6-hydroxyphenyl methylase / 3-demethylubiquinone-9 3-methyltransferase: ubiG (PR017_13675).
(6) 2-Polyprenyl-6-methoxyphenol <=> 2-Methoxy-6-all-trans-polyprenyl-1,4-benzoquinol. 2-Polyprenyl-6-methoxyphenol + Oxygen <=> 2-Methoxy-6-all-trans-polyprenyl-1,4-benzoquinol + H2O (R12658, EC 1.14.13.-). Catalysed by 2-octaprenyl-6-methoxyphenol hydroxylase: PR017_06415, PR017_14750.
(7) 2-Methoxy-6-all-trans-polyprenyl-1,4-benzoquinol <=> 5-Methoxy-2-methyl-3-(all-trans-polyprenyl)benzene-1,4-diol. S-Adenosyl-L-methionine + 2-Methoxy-6-all-trans-polyprenyl-1,4-benzoquinol <=> S-Adenosyl-L-homocysteine + 5-Methoxy-2-methyl-3-(all-trans-polyprenyl)benzene-1,4-diol (R09737, EC 2.1.1.201). Catalysed by demethylmenaquinone methyltransferase / 2-methoxy-6-polyprenyl-1,4-benzoquinol methylase: ubiE (PR017_17740).
(8) 5-Methoxy-2-methyl-3-(all-trans-polyprenyl)benzene-1,4-diol <=> 3-Demethylubiquinol. Reaction R12067. No gene is listed for this step.
(9) 3-Demethylubiquinol <=> Ubiquinol. S-Adenosyl-L-methionine + 3-Demethylubiquinol <=> S-Adenosyl-L-homocysteine + Ubiquinol (R12657, EC 2.1.1.64). Catalysed by 2-polyprenyl-6-hydroxyphenyl methylase / 3-demethylubiquinone-9 3-methyltransferase: ubiG.

Reaction sequence 68 (genes listed for only part of it):
(1) D-Erythrose 4-phosphate <=> 4-Phospho-D-erythronate. Reaction R01825. No gene is listed for this step.
(2) 4-Phospho-D-erythronate <=> 2-Oxo-3-hydroxy-4-phosphobutanoate. Reaction R04210. No gene is listed for this step.
(3) 2-Oxo-3-hydroxy-4-phosphobutanoate <=> O-Phospho-4-hydroxy-L-threonine. O-Phospho-4-hydroxy-L-threonine + 2-Oxoglutarate <=> 2-Oxo-3-hydroxy-4-phosphobutanoate + L-Glutamate (R05085, EC 2.6.1.52). Catalysed by phosphoserine aminotransferase: PR017_23635.
(4) O-Phospho-4-hydroxy-L-threonine <=> 2-Amino-3-oxo-4-phosphonooxybutyrate. O-Phospho-4-hydroxy-L-threonine + NAD+ <=> 2-Amino-3-oxo-4-phosphonooxybutyrate + NADH + H+ (R05681, EC 1.1.1.262). Catalysed by 4-hydroxythreonine-4-phosphate dehydrogenase: pdxA (PR017_04315).
(5) 2-Amino-3-oxo-4-phosphonooxybutyrate <=> 3-Amino-2-oxopropyl phosphate. 2-Amino-3-oxo-4-phosphonooxybutyrate <=> 3-Amino-2-oxopropyl phosphate + CO2 (R07406, EC 1.1.1.262). Catalysed by 4-hydroxythreonine-4-phosphate dehydrogenase: pdxA.
(6) 3-Amino-2-oxopropyl phosphate <=> Pyridoxine phosphate. 3-Amino-2-oxopropyl phosphate + 1-Deoxy-D-xylulose 5-phosphate <=> Pyridoxine phosphate + Orthophosphate + 2 H2O (R05838, EC 2.6.99.2). Catalysed by pyridoxine 5-phosphate synthase: PR017_08895.
(7) Pyridoxine phosphate <=> Pyridoxal phosphate. Pyridoxine phosphate + Oxygen <=> Hydrogen peroxide + Pyridoxal phosphate (R00278, EC 1.4.3.5). Catalysed by pyridoxamine 5'-phosphate oxidase: pdxH (PR017_02370).

Reaction sequence 69 (genes listed for only part of it):
(1) Xanthine <=> Urate. Reaction R02103 (PR017_11540, PR017_11535, PR017_18850, xdhA, xdhB, PR017_11530), as in step 7 of reaction sequence 21.
(2) Urate <=> 5-Hydroxyisourate. Urate + NADH + H+ + Oxygen <=> 5-Hydroxyisourate + NAD+ + H2O (R09514, EC 1.14.13.113). Catalysed by FAD-dependent urate hydroxylase: PR017_24280, PR017_27840.
(3) 5-Hydroxyisourate <=> 5-Hydroxy-2-oxo-4-ureido-2,5-dihydro-1H-imidazole-5-carboxylate. 5-Hydroxyisourate + H2O <=> 5-Hydroxy-2-oxo-4-ureido-2,5-dihydro-1H-imidazole-5-carboxylate (R06601, EC 3.5.2.17). Catalysed by 5-hydroxyisourate hydrolase: uraH (PR017_10560).
(4) 5-Hydroxy-2-oxo-4-ureido-2,5-dihydro-1H-imidazole-5-carboxylate <=> (S)-Allantoin. Reaction R06604. No gene is listed for this step.
(5) (S)-Allantoin <=> Allantoate. (S)-Allantoin + H2O <=> Allantoate (R02425, EC 3.5.2.5). Catalysed by allantoinase: puuE (PR017_10590).
(6) Allantoate <=> Urea. Allantoate + H2O <=> (S)-Ureidoglycolate + Urea (R02422, EC 3.5.3.4). Catalysed by allantoicase: alc (PR017_10580).

Reaction sequence 70 (genes listed for only part of it):
(1) Sulfur-carrier protein <=> Adenylyl-[sulfur-carrier protein]. Reaction R07459. No gene is listed for this step.
(2) Adenylyl-[sulfur-carrier protein] <=> Thiocarboxy-[sulfur-carrier protein]. Reaction R07461. No gene is listed for this step.
(3) New starting compound: Glycine <=> Iminoglycine. Glycine + Oxygen <=> Iminoglycine + Hydrogen peroxide (R07463, EC 1.4.3.19). Catalysed by glycine oxidase: PR017_10600, PR017_18365.
(4) 1-Deoxy-D-xylulose 5-phosphate + Iminoglycine + Thiocarboxy-[sulfur-carrier protein] <=> 2-[(2R,5Z)-2-Carboxy-4-methylthiazol-5(2H)-ylidene]ethyl phosphate. 1-Deoxy-D-xylulose 5-phosphate + Iminoglycine + Thiocarboxy-[sulfur-carrier protein] <=> 2-[(2R,5Z)-2-Carboxy-4-methylthiazol-5(2H)-ylidene]ethyl phosphate + Sulfur-carrier protein + 2 H2O (R10247, EC 2.8.1.10). Catalysed by thiazole synthase: PR017_18355.
(5) 2-[(2R,5Z)-2-Carboxy-4-methylthiazol-5(2H)-ylidene]ethyl phosphate <=> 2-(2-Carboxy-4-methylthiazol-5-yl)ethyl phosphate. Reaction R09977. No gene is listed for this step.
(6) New starting compound: Aminoimidazole ribotide <=> 4-Amino-2-methyl-5-(phosphooxymethyl)pyrimidine. Aminoimidazole ribotide + S-Adenosyl-L-methionine <=> 4-Amino-2-methyl-5-(phosphooxymethyl)pyrimidine + 5'-Deoxyadenosine + L-Methionine + Formate + CO (R03472, EC 4.1.99.17). Catalysed by phosphomethylpyrimidine synthase: thiC (PR017_18370).
(7) 4-Amino-2-methyl-5-(phosphooxymethyl)pyrimidine <=> 4-Amino-5-hydroxymethyl-2-methylpyrimidine diphosphate. ATP + 4-Amino-2-methyl-5-(phosphooxymethyl)pyrimidine <=> ADP + 4-Amino-5-hydroxymethyl-2-methylpyrimidine diphosphate (R04509, EC 2.7.4.7). Catalysed by hydroxymethylpyrimidine/phosphomethylpyrimidine kinase: thiD (PR017_18345).
(8) 4-Amino-5-hydroxymethyl-2-methylpyrimidine diphosphate + 2-(2-Carboxy-4-methylthiazol-5-yl)ethyl phosphate <=> Thiamin monophosphate. 4-Amino-5-hydroxymethyl-2-methylpyrimidine diphosphate + 2-(2-Carboxy-4-methylthiazol-5-yl)ethyl phosphate <=> Thiamin monophosphate + Diphosphate + CO2 (R10712, EC 2.5.1.3). Catalysed by thiamine-phosphate pyrophosphorylase: PR017_11870, PR017_18350.
(9) Thiamin monophosphate <=> Thiamin diphosphate. Reaction R00617. No gene is listed for this step.

Reaction sequence 71 (genes listed for only part of it):
(1) D-Glucuronate <=> D-Fructuronate. Reaction R01482. No gene is listed for this step.
(2) D-Fructuronate <=> D-Mannonate. D-Mannonate + NAD+ <=> D-Fructuronate + NADH + H+ (R02454, EC 1.1.1.57). Catalysed by fructuronate reductase: PR017_18805.
(3) D-Mannonate <=> 2-Dehydro-3-deoxy-D-gluconate. D-Mannonate <=> 2-Dehydro-3-deoxy-D-gluconate + H2O (R05606, EC 4.2.1.8). Catalysed by mannonate dehydratase: uxuA (PR017_15120), uxuA (PR017_18810), PR017_27660.
(4) 2-Dehydro-3-deoxy-D-gluconate <=> 2-Dehydro-3-deoxy-6-phospho-D-gluconate. ATP + 2-Dehydro-3-deoxy-D-gluconate <=> ADP + 2-Dehydro-3-deoxy-6-phospho-D-gluconate (R01541, EC 2.7.1.45). Catalysed by 2-dehydro-3-deoxygluconokinase: PR017_10435.
(5) 2-Dehydro-3-deoxy-6-phospho-D-gluconate <=> Pyruvate + D-Glyceraldehyde 3-phosphate. Reaction R05605 (PR017_12410), as in step 4 of reaction sequence 29.

Reaction sequence 72 (genes listed for only part of it):
(1) L-Valine <=> 3-Methyl-2-oxobutanoic acid. Reaction R01214 (PR017_03150, PR017_09720), as in step 5 of reaction sequence 4.
(2) 3-Methyl-2-oxobutanoic acid <=> 2-Dehydropantoate. 5,10-Methylenetetrahydrofolate + 3-Methyl-2-oxobutanoic acid + H2O <=> Tetrahydrofolate + 2-Dehydropantoate (R01226, EC 2.1.2.11). Catalysed by 3-methyl-2-oxobutanoate hydroxymethyltransferase: panB (PR017_09110).
(3) 2-Dehydropantoate <=> (R)-Pantoate. (R)-Pantoate + NADP+ <=> 2-Dehydropantoate + NADPH + H+ (R02472, EC 1.1.1.169). Catalysed by 2-dehydropantoate 2-reductase: PR017_05810, PR017_16500, PR017_27960.
(4) New starting compound: L-Aspartate <=> beta-Alanine. Reaction R00489. No gene is listed for this step.
(5) (R)-Pantoate + beta-Alanine <=> Pantothenate. ATP + (R)-Pantoate + beta-Alanine <=> AMP + Diphosphate + Pantothenate (R02473, EC 6.3.2.1). Catalysed by pantoate--beta-alanine ligase: panC (PR017_09105).

Reaction sequence 73 (genes listed for only part of it):
(1) D-Galactonate <=> 2-Dehydro-3-deoxy-D-galactonate. Reaction R03033. No gene is listed for this step.
(2) 2-Dehydro-3-deoxy-D-galactonate <=> 2-Dehydro-3-deoxy-6-phospho-D-galactonate. ATP + 2-Dehydro-3-deoxy-D-galactonate <=> ADP + 2-Dehydro-3-deoxy-6-phospho-D-galactonate (R03387, EC 2.7.1.58). Catalysed by 2-dehydro-3-deoxygalactonokinase: PR017_01955.
(3) 2-Dehydro-3-deoxy-6-phospho-D-galactonate <=> D-Glyceraldehyde 3-phosphate. 2-Dehydro-3-deoxy-6-phospho-D-galactonate <=> Pyruvate + D-Glyceraldehyde 3-phosphate (R01064, EC 4.1.2.21). Catalysed by 2-dehydro-3-deoxyphosphogalactonate aldolase: PR017_01950.
(4) D-Glyceraldehyde 3-phosphate <=> 3-Phospho-D-glyceroyl phosphate. Reaction R01061 (gap), as in step 2 of reaction sequence 16.
(5) 3-Phospho-D-glyceroyl phosphate <=> 3-Phospho-D-glycerate. Reaction R01512 (PR017_11750), as in step 3 of reaction sequence 16.

Reaction sequence 74:
(1) L-Ornithine <=> L-Glutamate 5-semialdehyde. L-Ornithine + 2-Oxoglutarate <=> L-Glutamate 5-semialdehyde + L-Glutamate (R00667, EC 2.6.1.13). Catalysed by ornithine--oxo-acid transaminase: rocD (PR017_14195).
(2) L-Glutamate 5-semialdehyde <=> (S)-1-Pyrroline-5-carboxylate. L-Glutamate 5-semialdehyde <=> (S)-1-Pyrroline-5-carboxylate + H2O (R03314). Non-enzymatic.
(3) (S)-1-Pyrroline-5-carboxylate <=> L-Proline. L-Proline + NAD+ <=> (S)-1-Pyrroline-5-carboxylate + NADH + H+ (R01248, EC 1.5.1.2). Catalysed by pyrroline-5-carboxylate reductase: PR017_09725, proC. Alternatively: Reaction R01251 (PR017_09725, proC), as in step 4 of reaction sequence 38.
(4) L-Proline <=> (S)-1-Pyrroline-5-carboxylate. Reaction R01253 (putA), as in step 1 of reaction sequence 51.

Reaction sequence 75:
(1) Chorismate <=> Prephenate (R01715, EC 5.4.99.5). Catalysed by chorismate mutase: PR017_14650.
(2) Prephenate <=> Phenylpyruvate. Prephenate <=> Phenylpyruvate + H2O + CO2 (R01373, EC 4.2.1.51, 4.2.1.91). Catalysed by cyclohexadienyl dehydratase: PR017_27290; prephenate dehydratase: PR017_13170.
(3) Phenylpyruvate <=> L-Phenylalanine. L-Phenylalanine + 2-Oxoglutarate <=> Phenylpyruvate + L-Glutamate (R00694, EC 2.6.1.1, 2.6.1.9). Catalysed by aspartate aminotransferase: PR017_09950; histidinol-phosphate aminotransferase: PR017_03840, hisC.

Reaction sequence 76 (genes listed for only part of it):
(1) L-Glutamate <=> 4-Aminobutanoate. Reaction R00261. No gene is listed for this step.
(2) 4-Aminobutanoate <=> Succinate semialdehyde. 4-Aminobutanoate + Pyruvate <=> Succinate semialdehyde + L-Alanine (R10178, EC 2.6.1.96). Catalysed by 4-aminobutyrate---pyruvate transaminase: PR017_26140.
(3) Succinate semialdehyde <=> Succinate. Succinate semialdehyde + NAD+ + H2O <=> Succinate + NADH + H+ (R00713, EC 1.2.1.16). Catalysed by succinate-semialdehyde dehydrogenase / glutarate-semialdehyde dehydrogenase: PR017_12720, PR017_25725, PR017_28185. Alternatively: Succinate semialdehyde + NADP+ + H2O <=> Succinate + NADPH + H+ (R00714, EC 1.2.1.16, 1.2.1.79). Catalysed by succinate-semialdehyde dehydrogenase / glutarate-semialdehyde dehydrogenase: PR017_12720, PR017_25725, PR017_28185.

Reaction sequence 77 (genes listed for only part of it):
(1) L-Methionine <=> S-Adenosyl-L-methionine. Orthophosphate + Diphosphate + S-Adenosyl-L-methionine <=> ATP + L-Methionine + H2O (R00177, EC 2.5.1.6). Catalysed by S-adenosylmethionine synthetase: metK (PR017_00240).
(2) S-Adenosyl-L-methionine <=> S-Adenosyl-L-homocysteine. S-Adenosyl-L-methionine + DNA cytosine <=> S-Adenosyl-L-homocysteine + 5-Methylcytosine in DNA (R04858, EC 2.1.1.37). Catalysed by DNA (cytosine-5)-methyltransferase 1: PR017_21745.
(3) S-Adenosyl-L-homocysteine <=> L-Homocysteine. S-Adenosyl-L-homocysteine + H2O <=> Adenosine + L-Homocysteine (R00192, EC 3.13.2.1). Catalysed by adenosylhomocysteinase: ahcY (PR017_15740).
(4) L-Serine + L-Homocysteine <=> L-Cystathionine. Reaction R01290. No gene is listed for this step.

Reaction sequence 78 (genes listed for only part of it):
(1) D-Ribulose 5-phosphate <=> D-Arabinose 5-phosphate. D-Arabinose 5-phosphate <=> D-Ribulose 5-phosphate (R01530, EC 5.3.1.13). Catalysed by arabinose-5-phosphate isomerase: PR017_12060.
(2) D-Arabinose 5-phosphate <=> 3-Deoxy-D-manno-octulosonate 8-phosphate. 3-Deoxy-D-manno-octulosonate 8-phosphate + Orthophosphate <=> Phosphoenolpyruvate + D-Arabinose 5-phosphate + H2O (R03254, EC 2.5.1.55). Catalysed by 2-dehydro-3-deoxyphosphooctonate aldolase (KDO 8-P synthase): kdsA (PR017_06245).
(3) 3-Deoxy-D-manno-octulosonate 8-phosphate <=> 3-Deoxy-D-manno-octulosonate. Reaction R03350. No gene is listed for this step.
(4) 3-Deoxy-D-manno-octulosonate <=> CMP-3-deoxy-D-manno-octulosonate. CTP + 3-Deoxy-D-manno-octulosonate <=> Diphosphate + CMP-3-deoxy-D-manno-octulosonate (R03351, EC 2.7.7.38). Catalysed by 3-deoxy-manno-octulosonate cytidylyltransferase (CMP-KDO synthetase): PR017_13165.

Reaction sequence 79 (genes listed for only part of it):
(1) Pyruvate <=> (R)-2-Methylmalate. Reaction R07399. No gene is listed for this step.
(2) (R)-2-Methylmalate <=> 2-Methylmaleate. (R)-2-Methylmalate <=> 2-Methylmaleate + H2O (R03896, EC 4.2.1.35). Catalysed by 3-isopropylmalate/(R)-2-methylmalate dehydratase large subunit: leuC; 3-isopropylmalate/(R)-2-methylmalate dehydratase small subunit: leuD.
(3) 2-Methylmaleate <=> D-erythro-3-Methylmalate. 2-Methylmaleate + H2O <=> D-erythro-3-Methylmalate (R03898, EC 4.2.1.35). Catalysed by 3-isopropylmalate/(R)-2-methylmalate dehydratase large subunit: leuC; 3-isopropylmalate/(R)-2-methylmalate dehydratase small subunit: leuD.
(4) D-erythro-3-Methylmalate <=> 2-Oxobutanoate. 2-Oxobutanoate + CO2 + NADH + H+ <=> D-erythro-3-Methylmalate + NAD+ (R00994, EC 1.1.1.85). Catalysed by 3-isopropylmalate dehydrogenase: leuB.

Reaction sequence 80 (genes listed for only part of it):
(1) 5-(2-Hydroxyethyl)-4-methylthiazole <=> 4-Methyl-5-(2-phosphooxyethyl)thiazole. Reaction R04448. No gene is listed for this step.
(2) New starting compound: 4-Amino-5-hydroxymethyl-2-methylpyrimidine <=> 4-Amino-2-methyl-5-(phosphooxymethyl)pyrimidine. ATP + 4-Amino-5-hydroxymethyl-2-methylpyrimidine <=> ADP + 4-Amino-2-methyl-5-(phosphooxymethyl)pyrimidine (R03471, EC 2.7.1.49). Catalysed by hydroxymethylpyrimidine/phosphomethylpyrimidine kinase: thiD.
(3) 4-Amino-2-methyl-5-(phosphooxymethyl)pyrimidine <=> 4-Amino-5-hydroxymethyl-2-methylpyrimidine diphosphate. Reaction R04509 (thiD), as in step 7 of reaction sequence 70.
(4) 4-Amino-5-hydroxymethyl-2-methylpyrimidine diphosphate + 4-Methyl-5-(2-phosphooxyethyl)thiazole <=> Thiamin monophosphate. 4-Amino-5-hydroxymethyl-2-methylpyrimidine diphosphate + 4-Methyl-5-(2-phosphooxyethyl)thiazole <=> Diphosphate + Thiamin monophosphate (R03223, EC 2.5.1.3). Catalysed by thiamine-phosphate pyrophosphorylase: PR017_11870, PR017_18350.

Reaction sequence 81 (genes listed for only part of it):
(1) 1,6-Anhydro-N-acetyl-beta-muramate <=> N-Acetylmuramic acid 6-phosphate. ATP + 1,6-Anhydro-N-acetyl-beta-muramate + H2O <=> ADP + N-Acetylmuramic acid 6-phosphate (R12755, EC 2.7.1.170). Catalysed by anhydro-N-acetylmuramic acid kinase: PR017_07385.
(2) N-Acetylmuramic acid 6-phosphate <=> N-Acetylmuramate. Reaction R11785. No gene is listed for this step.

This pathway is Metabolic pathways - Rhizobium tumorigenes.
KEGG pathway rtu01100
